Geraniol degradation in Loigolactobacillus coryniformis subsp. coryniformis KCTC 3167 = DSM 20001
Subsystem of Lactobacillus coryniformis subsp. coryniformis KCTC 3167 = DSM 20001 (Tjmoutinho/Lactobacillus), a genome-scale metabolic model of Loigolactobacillus coryniformis subsp. coryniformis KCTC 3167 = DSM 20001. It holds 3 reactions and 1 gene.
The model file names no subsystems; reactions are grouped by the subsystem or pathway that their identifiers have in BiGG, VMH, KEGG or MetaCyc, so a group may be only a fragment of its pathway.

- H2O + NAD + Geranial <-> NADH + 2 H+ + Geranic acid in the cytosol. rxn07875 (EC 1.2.1.-, 1.2.1.86), encoded by 913848_._6_._peg_._2248.
- H2O + NAD + (R)-(+)-Citronellal <-> NADH + 2 H+ + Citronellate in the cytosol. rxn07876 (EC 1.2.1.-), encoded by 913848_._6_._peg_._2248.
- H2O + NAD + (S)-(-)-Citronellal <-> NADH + 2 H+ + Citronellate in the cytosol. rxn07885 (EC 1.2.1.-), encoded by 913848_._6_._peg_._2248.